Biosynthesis of secondary metabolites - Mucilaginibacter sediminis
KEGG pathway msew01110
Organism: Mucilaginibacter sediminis (Prokaryotes > Bacteria > Bacteroidota > Mucilaginibacter)
Derived from the reference map by orthology, which does not show that the pathway is active here.
Only part of this genome's gene assignments is listed here.
Class: Pathway map

## Reactions
Pyruvate <=> (S)-2-Acetolactate. (S)-2-Acetolactate + CO2 <=> 2 Pyruvate (R00226, EC 2.2.1.6). Catalysed by acetolactate synthase I/III small subunit: ilvN (ACFGVS_14440).
2-Oxobutanoate <=> (S)-2-Aceto-2-hydroxybutanoate. Pyruvate + 2-Oxobutanoate <=> (S)-2-Aceto-2-hydroxybutanoate + CO2 (R08648, EC 2.2.1.6). Catalysed by acetolactate synthase I/III small subunit: ilvN.
Uroporphyrinogen III <=> Coproporphyrinogen III. Uroporphyrinogen III <=> Coproporphyrinogen III + 4 CO2 (R03197, EC 4.1.1.37). Catalysed by uroporphyrinogen decarboxylase: hemE (ACFGVS_14505).
Glycine <=> Ammonia. Glycine + Tetrahydrofolate + NAD+ <=> 5,10-Methylenetetrahydrofolate + Ammonia + CO2 + NADH + H+ (R01221, EC 1.4.1.27). Catalysed by dihydrolipoyl dehydrogenase: lpdA (ACFGVS_15295), lpdA (ACFGVS_28500); glycine cleavage system T protein (aminomethyltransferase): gcvT (ACFGVS_19635).
2-Phospho-4-(cytidine 5'-diphospho)-2-C-methyl-D-erythritol <=> 2-C-Methyl-D-erythritol 2,4-cyclodiphosphate. 2-Phospho-4-(cytidine 5'-diphospho)-2-C-methyl-D-erythritol <=> 2-C-Methyl-D-erythritol 2,4-cyclodiphosphate + CMP (R05637, EC 4.6.1.12). Catalysed by 2-C-methyl-D-erythritol 2,4-cyclodiphosphate synthase: ispF (ACFGVS_25100).
L-Methionine <=> S-Adenosyl-L-methionine. Orthophosphate + Diphosphate + S-Adenosyl-L-methionine <=> ATP + L-Methionine + H2O (R00177, EC 2.5.1.6). Catalysed by S-adenosylmethionine synthetase: metK (ACFGVS_24930).
L-Glutamine <=> Carbamoyl phosphate. 2 ATP + L-Glutamine + HCO3- + H2O <=> 2 ADP + Orthophosphate + L-Glutamate + Carbamoyl phosphate (R00575, EC 6.3.5.5). Catalysed by carbamoyl-phosphate synthase large subunit: carB (ACFGVS_18590); carbamoyl-phosphate synthase small subunit: carA (ACFGVS_26470).
L-Citrulline <=> N-(L-Arginino)succinate. ATP + L-Citrulline + L-Aspartate <=> AMP + Diphosphate + N-(L-Arginino)succinate (R01954, EC 6.3.4.5). Catalysed by argininosuccinate synthase: argG (ACFGVS_07295).
L-Aspartate <=> beta-Alanine. L-Aspartate <=> beta-Alanine + CO2 (R00489, EC 4.1.1.11). Catalysed by aspartate 1-decarboxylase: panD (ACFGVS_18565).
Acetyl-CoA <=> Malonyl-CoA. ATP + Acetyl-CoA + HCO3- <=> ADP + Orthophosphate + Malonyl-CoA (R00742, EC 6.4.1.2). Catalysed by acetyl-CoA carboxylase, biotin carboxylase subunit: accC (ACFGVS_22680); acetyl-CoA carboxylase carboxyl transferase subunit beta: accD (ACFGVS_04320).
Acetate <=> Acetyl-CoA. ATP + Acetate + CoA <=> AMP + Diphosphate + Acetyl-CoA (R00235, EC 6.2.1.1). Catalysed by acetyl-CoA synthetase: acs (ACFGVS_24065).
cis-beta-D-Glucosyl-2-hydroxycinnamate <=> cis-2-Hydroxycinnamate. cis-beta-D-Glucosyl-2-hydroxycinnamate + H2O <=> cis-2-Hydroxycinnamate + D-Glucose (R04998, EC 3.2.1.21). Catalysed by beta-glucosidase: ACFGVS_02150.
Pyruvate <=> Acetyl-CoA. Pyruvate + CoA + NAD+ <=> Acetyl-CoA + CO2 + NADH + H+ (R00209, EC 1.2.1.104). Catalysed by dihydrolipoyl dehydrogenase: lpdA.
Sinapyl alcohol <=> Syringyl lignin (R03919, EC 1.11.1.21). Catalysed by catalase-peroxidase: katG (ACFGVS_01575).
Coniferyl alcohol <=> Guaiacyl lignin (R02596, EC 1.11.1.21). Catalysed by catalase-peroxidase: katG.
4-Coumaryl alcohol <=> p-Hydroxyphenyl lignin (R04007, EC 1.11.1.21). Catalysed by catalase-peroxidase: katG.
Dehypoxanthine futalosine <=> Cyclic dehypoxanthine futalosine. Dehypoxanthine futalosine + S-Adenosyl-L-methionine <=> Cyclic dehypoxanthine futalosine + 5'-Deoxyadenosine + L-Methionine (R08588, EC 1.21.98.1). Catalysed by cyclic dehypoxanthinyl futalosine synthase: mqnC (ACFGVS_02820).
2-Oxoglutarate <=> Succinyl-CoA. 2-Oxoglutarate + CoA + NAD+ <=> Succinyl-CoA + CO2 + NADH + H+ (R08549, EC 1.2.1.105). Catalysed by dihydrolipoyl dehydrogenase: lpdA.
Uroporphyrinogen I <=> Coproporphyrinogen I. Uroporphyrinogen I <=> Coproporphyrinogen I + 4 CO2 (R04972, EC 4.1.1.37). Catalysed by uroporphyrinogen decarboxylase: hemE.
L-Serine <=> Pyruvate. L-Serine <=> Pyruvate + Ammonia (R00220, EC 4.3.1.19). Catalysed by threonine dehydratase: ilvA (ACFGVS_14395).
Ammonia <=> L-Glutamine. L-Glutamine + H2O <=> L-Glutamate + Ammonia (R00256, EC 6.3.5.5). Catalysed by carbamoyl-phosphate synthase large subunit: carB; carbamoyl-phosphate synthase small subunit: carA.
2-Oxoadipate <=> Glutaryl-CoA. 2-Oxoadipate + CoA + NAD+ <=> Glutaryl-CoA + CO2 + NADH + H+ (R01933, EC 1.2.1.-). Catalysed by dihydrolipoyl dehydrogenase: lpdA.
(S)-Malate <=> Fumarate. (S)-Malate <=> Fumarate + H2O (R01082, EC 4.2.1.2). Catalysed by fumarate hydratase, class II: fumC (ACFGVS_26935).
Succinate <=> Succinyl-CoA. ATP + Succinate + CoA <=> ADP + Orthophosphate + Succinyl-CoA (R00405, EC 6.2.1.5). Catalysed by succinyl-CoA synthetase alpha subunit: sucD (ACFGVS_11125).
L-Threonine <=> 2-Oxobutanoate. L-Threonine <=> 2-Oxobutanoate + Ammonia (R00996, EC 4.3.1.19). Catalysed by threonine dehydratase: ilvA.
Prunasin <=> Mandelonitrile. Prunasin + H2O <=> Mandelonitrile + D-Glucose (R02558, EC 3.2.1.21). Catalysed by beta-glucosidase: ACFGVS_02150.
Prunasin <=> Amygdalin. Prunasin + D-Glucose <=> Amygdalin + H2O (R02985, EC 3.2.1.21). Catalysed by beta-glucosidase: ACFGVS_02150.
Enzyme N6-(dihydrolipoyl)lysine + NAD+ <=> Enzyme N6-(lipoyl)lysine + NADH + H+ (R07618, EC 1.8.1.4). Catalysed by dihydrolipoyl dehydrogenase: lpdA.
